One subsystem of filtered-Reactions.tbl (DriesClose/Validation-PaRMMoSaHN), a genome-scale metabolic model of an organism or community that the file does not name: 25 reactions and 4 genes.

1. Acetyl-CoA:acetyl-CoA C-acetyltransferase, EC 2.3.1.16, 2.3.1.9
   2 Acetyl-CoA ⇌ CoA + Acetoacetyl-CoA  (cytosol)
   Genes: BCPNCO_14705 or BCPNCO_19510

2. (S)-3-Hydroxybutanoyl-CoA:NAD+ oxidoreductase, EC 1.1.1.35
   NAD + (S)-3-Hydroxybutyryl-CoA ⇌ H+ + NADH + Acetoacetyl-CoA  (cytosol)
   Genes: BCPNCO_13885

3. butanoyl-CoA:acetyl-CoA C-butanoyltransferase, EC 2.3.1.9, 2.3.1.16
   Acetyl-CoA + Butyryl-CoA ⇌ CoA + 3-Oxohexanoyl-CoA  (cytosol)
   Genes: BCPNCO_14705 or BCPNCO_19510

4. (S)-Hydroxyhexanoyl-CoA:NAD+ oxidoreductase, EC 1.1.1.35
   NAD + (S)-Hydroxyhexanoyl-CoA ⇌ H+ + NADH + 3-Oxohexanoyl-CoA  (cytosol)
   Genes: BCPNCO_13885

5. Glutaryl-CoA:(acceptor) 2,3-oxidoreductase (decarboxylating), EC 1.3.8.6
   H+ + FAD + Glutaryl-CoA → CO2 + Crotonyl-CoA + FADH2  (cytosol)
   Genes: BCPNCO_13900

6. (S)-3-Hydroxybutanoyl-CoA hydro-lyase, EC 4.2.1.150
   (S)-3-Hydroxybutyryl-CoA ⇌ H2O + Crotonyl-CoA  (cytosol)

7. (3R)-3-Hydroxybutanoyl-CoA hydro-lyase, EC 4.2.1.150
   (R)-3-Hydroxybutanoyl-CoA ⇌ H2O + Crotonyl-CoA  (cytosol)

8. rxn03874, EC 4.2.1.150
   H2O + H+ + Crotonyl-CoA ⇌ 3-Hydroxybutanoyl-CoA  (cytosol)

9. (S)-3-Hydroxyhexadecanoyl-CoA:NAD+ oxidoreductase, EC 1.1.1.35
   NAD + (S)-3-Hydroxyhexadecanoyl-CoA ⇌ H+ + NADH + 3-Oxopalmitoyl-CoA  (cytosol)
   Genes: BCPNCO_13885

10. (S)-3-Hydroxydodecanoyl-CoA:NAD+ oxidoreductase, EC 1.1.1.35
   NAD + (S)-3-Hydroxydodecanoyl-CoA ⇌ H+ + NADH + 3-Oxododecanoyl-CoA  (cytosol)
   Genes: BCPNCO_13885

11. (S)-Hydroxydecanoyl-CoA:NAD+ oxidoreductase, EC 1.1.1.35
   NAD + (S)-Hydroxydecanoyl-CoA ⇌ H+ + NADH + 3-Oxodecanoyl-CoA  (cytosol)
   Genes: BCPNCO_13885

12. (S)-Hydroxyoctanoyl-CoA:NAD+ oxidoreductase, EC 1.1.1.35
   NAD + (S)-Hydroxyoctanoyl-CoA ⇌ H+ + NADH + 3-Oxooctanoyl-CoA  (cytosol)
   Genes: BCPNCO_13885

13. 3alpha,7alpha,24-trihydroxy-5beta-cholestanoyl-CoA:NAD+ oxidoreductase, EC 1.1.1.35
   NAD + 3alpha,7alpha,24-Trihydroxy-5beta-cholestanoyl-CoA ⇌ H+ + NADH + 3alpha,7alpha-Dihydroxy-5beta-24-oxocholestanoyl-CoA  (cytosol)
   Genes: BCPNCO_13885

14. 3alpha,7alpha,12alpha,24-tetrahydroxy-5beta-cholestanoyl-CoA:NAD+ oxidoreductase, EC 1.1.1.35
   NAD + 3alpha,7alpha,12alpha,24-Tetrahydroxy-5beta-cholestanoyl-CoA ⇌ H+ + NADH + 3alpha,7alpha,12alpha-Trihydroxy-5beta-24-oxocholestanoyl-CoA  (cytosol)
   Genes: BCPNCO_13885

15. 3alpha,7alpha,12alpha,24-tetrahydroxy-5beta-cholestanoyl-CoA:NAD+ oxidoreductase, EC 1.1.1.35
   NAD + (24R,25R)-3alpha,7alpha,12alpha,24-Tetrahydroxy-5beta-cholestan-26- oyl-CoA ⇌ H+ + NADH + 3alpha,7alpha,12alpha-Trihydroxy-5beta-24-oxocholestanoyl-CoA  (cytosol)
   Genes: BCPNCO_13885

16. (3S)-3-Hydroxyacyl-CoA:NAD+ oxidoreductase, EC 1.1.1.35
   NAD + (Hydroxymethylphenyl)succinyl-CoA ⇌ H+ + NADH + Benzoylsuccinyl-CoA  (cytosol)
   Genes: BCPNCO_13885

17. (S)-3-hydroxyacyl-CoA:NAD+ oxidoreductase, EC 1.1.1.35
   H+ + NADH + 3-Oxoadipyl-CoA → NAD + (3S)-3-Hydroxyadipyl-CoA  (cytosol)
   Genes: BCPNCO_13885

18. (3S)-3-Hydroxyacyl-CoA:NAD+ oxidoreductase, EC 1.1.1.35
   NAD + (S)-3-Hydroxyacyl-CoA ⇌ H+ + NADH + 3-Oxoacyl-CoA  (cytosol)
   Genes: BCPNCO_13885

19. (S)-3-Hydroxytetradecanoyl-CoA:NAD+ oxidoreductase, EC 1.1.1.35
   H+ + NADH + 3-Oxotetradecanoyl-CoA → NAD + (S)-3-Hydroxytetradecanoyl-CoA  (cytosol)
   Genes: BCPNCO_13885

20. rxn07680, EC 1.1.1.35
   NAD + 3-Hydroxy-OPC8-CoA ⇌ H+ + NADH + 3-Oxo-OPC8-CoA  (cytosol)
   Genes: BCPNCO_13885

21. rxn07684, EC 1.1.1.35
   NAD + 3-Hydroxy-OPC6-CoA ⇌ H+ + NADH + 3-Oxo-OPC6-CoA  (cytosol)
   Genes: BCPNCO_13885

22. rxn07688, EC 1.1.1.35
   NAD + 3-Hydroxy-OPC4-CoA ⇌ H+ + NADH + 3-Oxo-OPC4-CoA  (cytosol)
   Genes: BCPNCO_13885

23. 3-hydroxy-5-methylhex-4-enoyl-CoA:NAD+ oxidoreductase, EC 1.1.1.35
   NAD + 3-Hydroxy-5-methylhex-4-enoyl-CoA ⇌ H+ + NADH + 5-Methyl-3-oxo-4-hexenoyl-CoA  (cytosol)
   Genes: BCPNCO_13885

24. 3-hydroxyacyl-CoA dehydrogenase (3-oxooctadecanoyl-CoA), EC 1.1.1.35
   NAD + (S)-3-Hydroxyoctadecanoyl-CoA → H+ + NADH + 3-Oxostearoyl-CoA  (cytosol)
   Genes: BCPNCO_13885

25. 3-Hydroxy-2-methylpropanoate:NAD+ oxidoreductase, EC 1.1.1.35
   NAD + (2R)-3-hydroxy-2-methylpropanoate ⇌ H+ + NADH + (2S)-2-methyl-3-oxopropanoate  (cytosol)
   Genes: BCPNCO_13885

Subsystem: glutaryl-CoA degradation